AGORA2 Streptococcus agalactiae GB00557: Glutamate metabolism
Organism: Streptococcus agalactiae GB00557
6 reactions and 6 genes.

1. glutamate racemase, EC 5.1.1.3
   D-Glutamate ⇌ L-glutamate  (cytosol)
   Genes: 1154920.3.1421.peg

2. L-Alanine Transaminase, EC 2.6.1.2
   2-Oxoglutarate + L-alanine ⇌ L-glutamate + Pyruvate  (cytosol)
   Genes: 1154920.3.1500.peg

3. ATP:L-glutamate 1-phosphotransferase
   ATP + L-glutamate + H+ ⇌ ADP + L-Glutamyl 1-phosphate  (cytosol)
   Genes: QOR44_RS08600 [WP_001096753.1] or SAG0329_RS112980

4. Glutamine Synthetase, EC 6.3.1.2
   ATP + L-glutamate + Ammonium → ADP + L-glutamine + H+ + phosphate  (cytosol)
   Genes: 1154920.3.1583_18.peg

5. glutamate dehydrogenase (NADP), EC 1.4.1.4
   L-glutamate + H2O + NADP+ ⇌ 2-Oxoglutarate + H+ + NADPH + Ammonium  (cytosol)
   Genes: 1154920.3.1313_8.peg

6. 1-pyrroline-5-carboxylate dehydrogenase, EC 1.5.1.12
   1-Pyrroline-5-carboxylate + 2 H2O + NAD+ → L-glutamate + H+ + NADH  (cytosol)